SRR9221990.asm1 (Gibbons-Lab/2021_microbiome_course_data): Central Metabolism
Organism: an organism or community that the file does not name
3 reactions and 3 genes.
The model file names no subsystems; reactions are grouped by the subsystem or pathway that their identifiers have in BiGG, VMH, KEGG or MetaCyc, so a group may be only a fragment of its pathway.

- 3-Hydroxypropanal + H+ + NADH ⇌ 1,3-Propanediol + NAD+ in the cytosol. 1,3-propanediol dehydrogenase (EC 1.1.1.202), encoded by k141_135_15. Rhea 23188, 23189; KEGG R03119; MetaNetX MNXR94691.
- 2 H+ [periplasm] + Menaquinone 8 [cytosol] + Succinate [cytosol] → Fumarate [cytosol] + 2 H+ [cytosol] + Menaquinol 8 [cytosol]. Fumarate reductase / succinate dehydrogenase (irreversible) (periplasmic, membrane potential dissipating), encoded by k141_212_7. MetaNetX MNXR99638.
- ATP + Phosphate + Pyruvate → AMP + H+ + Phosphoenolpyruvate + Diphosphate in the cytosol. Pyruvate,phosphate dikinase. (EC 2.7.9.1), encoded by k141_231_6. Rhea 10756, 10757; KEGG R00206; MetaNetX MNXR103107.

Genes: k141_135_15, k141_212_7, k141_231_6